One subsystem of bin_19 (msysbio/microbetag), a genome-scale metabolic model of an organism or community that the file does not name: 16 reactions and 7 genes.
The model file names no subsystems; reactions are grouped by the subsystem or pathway that their identifiers have in BiGG, VMH, KEGG or MetaCyc, so a group may be only a fragment of its pathway.

1. L Alaninylglutamate  LalaLglu  transport via ABC system  periplasm
   L-alanine-L-glutamate [periplasm] + ATP [cytosol] + H2O [cytosol] => L-alanine-L-glutamate [cytosol] + ADP [cytosol] + H+ [cytosol] + Phosphate [cytosol]
   Genes: (c_000000000005_424198_425163__ and c_000000002809_29520_30533__) or (c_000000000005_424198_425163__ and c_000000000014_35302_37062__ and c_000000002809_29520_30533__)

2. L Alaninylhistidine  Ala His  transport via ABC system  periplasm
   L alaninylhistidine [periplasm] + ATP [cytosol] + H2O [cytosol] => ADP [cytosol] + L alaninylhistidine [cytosol] + H+ [cytosol] + Phosphate [cytosol]
   Genes: (c_000000000005_424198_425163__ and c_000000002809_29520_30533__) or (c_000000000005_424198_425163__ and c_000000000014_35302_37062__ and c_000000002809_29520_30533__)

3. L Alaninylleucine  Ala Leu  transport via ABC system  periplasm
   L alaninylleucine [periplasm] + ATP [cytosol] + H2O [cytosol] => ADP [cytosol] + L alaninylleucine [cytosol] + H+ [cytosol] + Phosphate [cytosol]
   Genes: (c_000000000005_424198_425163__ and c_000000002809_29520_30533__) or (c_000000000005_424198_425163__ and c_000000000014_35302_37062__ and c_000000002809_29520_30533__)

4. L Alaninylthreonine  Ala thr  transport via ABC system  periplasm
   L alaninylthreonine [periplasm] + ATP [cytosol] + H2O [cytosol] => ADP [cytosol] + L alaninylthreonine [cytosol] + H+ [cytosol] + Phosphate [cytosol]
   Genes: (c_000000000005_424198_425163__ and c_000000002809_29520_30533__) or (c_000000000005_424198_425163__ and c_000000000014_35302_37062__ and c_000000002809_29520_30533__)

5. L Alaninyltryptophan  Ala Trp  transport via ABC system  periplasm
   L alaninyltryptophan [periplasm] + ATP [cytosol] + H2O [cytosol] => ADP [cytosol] + L alaninyltryptophan [cytosol] + H+ [cytosol] + Phosphate [cytosol]
   Genes: (c_000000000005_424198_425163__ and c_000000002809_29520_30533__) or (c_000000000005_424198_425163__ and c_000000000014_35302_37062__ and c_000000002809_29520_30533__)

6. Carnosine transport via ABC system  periplasm
   ATP [cytosol] + L-Carnosine [periplasm] + H2O [cytosol] => ADP [cytosol] + L-Carnosine [cytosol] + H+ [cytosol] + Phosphate [cytosol]
   Genes: (c_000000000005_424198_425163__ and c_000000002809_29520_30533__) or (c_000000000005_424198_425163__ and c_000000000014_35302_37062__ and c_000000002809_29520_30533__)

7. L Glycinylglutamine  Gly Gln  transport via ABC system  periplasm
   ATP [cytosol] + L glycinylglutamine [periplasm] + H2O [cytosol] => ADP [cytosol] + L glycinylglutamine [cytosol] + H+ [cytosol] + Phosphate [cytosol]
   Genes: (c_000000000005_424198_425163__ and c_000000002809_29520_30533__) or (c_000000000005_424198_425163__ and c_000000000014_35302_37062__ and c_000000002809_29520_30533__)

8. L Glycinylglutamate  Gly Glu  transport via ABC system  periplasm
   ATP [cytosol] + L glycinylglutamate [periplasm] + H2O [cytosol] => ADP [cytosol] + L glycinylglutamate [cytosol] + H+ [cytosol] + Phosphate [cytosol]
   Genes: (c_000000000005_424198_425163__ and c_000000002809_29520_30533__) or (c_000000000005_424198_425163__ and c_000000000014_35302_37062__ and c_000000002809_29520_30533__)

9. L Glycinilglycine  Gly Gly  transport via ABC system  periplasm
   ATP [cytosol] + Glycylglycine [periplasm] + H2O [cytosol] => ADP [cytosol] + Glycylglycine [cytosol] + H+ [cytosol] + Phosphate [cytosol]
   Genes: (c_000000000005_424198_425163__ and c_000000002809_29520_30533__) or (c_000000000005_424198_425163__ and c_000000000014_35302_37062__ and c_000000002809_29520_30533__)

10. L Glycinylmethionine  Gly Met  transport via ABC system  periplasm
   ATP [cytosol] + L Glycinylmethionine [periplasm] + H2O [cytosol] => ADP [cytosol] + L Glycinylmethionine [cytosol] + H+ [cytosol] + Phosphate [cytosol]
   Genes: (c_000000000005_424198_425163__ and c_000000002809_29520_30533__) or (c_000000000005_424198_425163__ and c_000000000014_35302_37062__ and c_000000002809_29520_30533__)

11. L Glycinilphenylalanin  Gly Phe  transport via ABC system  periplasm
   ATP [cytosol] + Glycylphenylalanine [periplasm] + H2O [cytosol] => ADP [cytosol] + Glycylphenylalanine [cytosol] + H+ [cytosol] + Phosphate [cytosol]
   Genes: (c_000000000005_424198_425163__ and c_000000002809_29520_30533__) or (c_000000000005_424198_425163__ and c_000000000014_35302_37062__ and c_000000002809_29520_30533__)

12. L Glycinylserine  Gly Ser  transport via ABC system  periplasm
   ATP [cytosol] + L glycinylserine [periplasm] + H2O [cytosol] => ADP [cytosol] + L glycinylserine [cytosol] + H+ [cytosol] + Phosphate [cytosol]
   Genes: (c_000000000005_424198_425163__ and c_000000002809_29520_30533__) or (c_000000000005_424198_425163__ and c_000000000014_35302_37062__ and c_000000002809_29520_30533__)

13. L Histidinylglycine  His Gly  transport via ABC system  periplasm
   ATP [cytosol] + H2O [cytosol] + L histidinylglycine [periplasm] => ADP [cytosol] + H+ [cytosol] + L histidinylglycine [cytosol] + Phosphate [cytosol]
   Genes: (c_000000000005_424198_425163__ and c_000000002809_29520_30533__) or (c_000000000005_424198_425163__ and c_000000000014_35302_37062__ and c_000000002809_29520_30533__)

14. L Histidinylhistidine  His His  transport via ABC system  periplasm
   ATP [cytosol] + H2O [cytosol] + L histidinylhistidine [periplasm] => ADP [cytosol] + H+ [cytosol] + L histidinylhistidine [cytosol] + Phosphate [cytosol]
   Genes: (c_000000000005_424198_425163__ and c_000000002809_29520_30533__) or (c_000000000005_424198_425163__ and c_000000000014_35302_37062__ and c_000000002809_29520_30533__)

15. L leucylleucine  leuleu  transport via ABC system  periplasm
   ATP [cytosol] + H2O [cytosol] + Leucylleucine [periplasm] => ADP [cytosol] + H+ [cytosol] + Leucylleucine [cytosol] + Phosphate [cytosol]
   Genes: (c_000000000005_424198_425163__ and c_000000002809_29520_30533__) or (c_000000000005_424198_425163__ and c_000000000014_35302_37062__ and c_000000002809_29520_30533__)

16. Phosphate transport via ABC system  uptake  periplasm
   ATP [cytosol] + H2O [cytosol] + Diphosphate [periplasm] => ADP [cytosol] + H+ [cytosol] + Phosphate [cytosol] + Diphosphate [cytosol]
   Genes: c_000000000255_75085_76080__ and c_000000000255_76229_78838__ and c_000000000255_78860_80611__ and c_000000000255_80774_81676__

Subsystem: Transport, ABC system